One subsystem of Lactobacillus aviarius subsp. aviarius DSM 20655 (Tjmoutinho/Lactobacillus), a genome-scale metabolic model of Ligilactobacillus aviarius subsp. aviarius DSM 20655: 3 reactions and 4 genes.
The model file names no subsystems; reactions are grouped by the subsystem or pathway that their identifiers have in BiGG, VMH, KEGG or MetaCyc, so a group may be only a fragment of its pathway.

- H2O + Inositol 3-phosphate → Phosphate + L-Inositol in the cytosol. 1D-myo-Inositol 3-phosphate phosphohydrolase (EC 3.1.3.25), encoded by 1423821_._4_._peg_._168.
- ATP + Streptomycin ⇌ ADP + Streptomycin 6-phosphate in the cytosol. ATP:streptomycin 6-phosphotransferase (EC 2.7.1.72), encoded by 1423821_._4_._peg_._1606 or 1423821_._4_._peg_._286.
- ATP + D-Glucose ⇌ ADP + H+ + D-glucose-6-phosphate in the cytosol. ATP:D-glucose 6-phosphotransferase (EC 2.7.1.1, 2.7.1.2), encoded by 1423821_._4_._peg_._348.

Subsystem: Streptomycin biosynthesis